SRR9275076.asm1 (Gibbons-Lab/2021_microbiome_course_data): Amino Acid Metabolism
Organism: an organism or community that the file does not name
41 reactions and 24 genes.
The model file names no subsystems; reactions are grouped by the subsystem or pathway that their identifiers have in BiGG, VMH, KEGG or MetaCyc, so a group may be only a fragment of its pathway.

1. 2-Acetolactate methylmutase (2ACLMM)
   (S)-2-Acetolactate => 2-Oxo-3-hydroxyisovalerate  (cytosol)
   Genes: k141_37_94

2. (R)-2,3-Dihydroxy-3-methylbutanoate:NADP+ oxidoreductase (KARA4)
   (R)-2,3-Dihydroxy-3-methylbutanoate + NADP+ <=> 2-Oxo-3-hydroxyisovalerate + H+ + NADPH  (cytosol)
   Genes: k141_37_94

3. 2 methylbutanal dehydrogenase acid forming (2MBALDH)
   2 methylbutyraldehyde + H2O + NAD+ <=> 2 methyl butanoic acid + 2 H+ + NADH  (cytosol)

4. Acetolactate synthase (ACLS_b), EC 2.2.1.6
   (S)-2-Acetolactate + Thiamine diphosphate <=> Hydroxy ethyl Thiamin diphosphate + Pyruvate  (cytosol)
   Genes: k141_37_255

5. O3-Acetyl-L-serine acetate-lyase (adding hydrogen sulfide) (ACSERHS)
   O-Acetyl-L-serine + Reduced thioredoxin + Thiosulfate => Acetate + L-Cysteine + Sulfite + Oxidized thioredoxin + H+  (cytosol)
   Genes: k141_37_522

6. Aspartate transaminase (ASPTA4)
   2-Oxoglutarate + L-Cysteine => L-Glutamate + Mercaptopyruvate  (cytosol)
   Genes: k141_37_279

7. Aminopeptidase (AMPEP5)
   Ala L glu L + H2O <=> L-Alanine + L-Glutamate  (cytosol)
   Genes: k141_27_120

8. L-alanine dehydrogenase (ALAD_L), EC 1.4.1.1
   L-Alanine + H2O + NAD+ => H+ + NADH + Ammonium + Pyruvate  (cytosol)
   Genes: k141_22_73

9. Aminopeptidase (AMPEP13)
   Ala L asp L + H2O <=> L-Alanine + L-Aspartate  (cytosol)
   Genes: k141_27_120

10. Aminopeptidase (AMPEP14)
   H2O + H+ + Met L ala L C8H16N2O3S <=> L-Alanine + L-Methionine  (cytosol)
   Genes: k141_27_120

11. Aminopeptidase (AMPEP10)
   Gly asp L + H2O <=> L-Aspartate + Glycine  (cytosol)
   Genes: k141_27_120

12. Argininosuccinate synthase, reversible (ARGSS2)
   L-Aspartate + ATP + L-Citrulline => AMP + N(omega)-(L-Arginino)succinate + Diphosphate + H+  (cytosol)
   Genes: k141_25_196

13. Aminopeptidase (AMPEP1)
   Gly asn L + H2O <=> L-Asparagine + Glycine  (cytosol)
   Genes: k141_27_120

14. Aminopeptidase (AMPEP8)
   Gly glu L + H2O <=> L-Glutamate + Glycine  (cytosol)
   Genes: k141_27_120

15. Ornithine transacetylase (ORNTAC), EC 2.3.1.35
   N2-Acetyl-L-ornithine + L-Glutamate <=> N-Acetyl-L-glutamate + Ornithine  (cytosol)
   Genes: k141_25_201

16. Ornithine carbamoyltransferase (OCBT_2)
   Carbamoyl phosphate + Ornithine <=> L-Citrulline + H+ + Phosphate  (cytosol)
   Genes: k141_25_198

17. Aminopeptidase (AMPEP11)
   Gly pro L C7H12N2O3 + H2O => Glycine + H+ + L-Proline  (cytosol)
   Genes: k141_27_120

18. Aminopeptidase (AMPEP15)
   H2O + Proline-histidine-glutamine tripeptide => L-Glutamate + L-Histidine + L-Proline  (cytosol)
   Genes: k141_27_120

19. Aminopeptidase (AMPEP18)
   H2O + Serine-glutamine-glycine tripeptide => L-Glutamate + Glycine + L-Serine  (cytosol)
   Genes: k141_27_120

20. Carbamoyl-phosphate synthase (glutamine-hydrolysing) (CBPS_1)
   2 ATP + L-Glutamine + H2O + Bicarbonate => 2 ADP + Carbamoyl phosphate + L-Glutamate + 2 H+ + Phosphate  (cytosol)
   Genes: k141_11_91 and k141_11_92

21. Chorismate synthase (CHORS_1)
   5-O-(1-Carboxyvinyl)-3-phosphoshikimate => Chorismate + Phosphate  (cytosol)
   Genes: k141_22_52

22. Cystathionine gamma-lyase (CYSGL)
   O-Acetyl-L-serine + L-Homocysteine => Acetate + L-Cystathionine + H+  (cytosol)
   Genes: k141_37_523

23. 3-dehydroquinate synthase (DHQS_2)
   2-Dehydro-3-deoxy-D-arabino-heptonate 7-phosphate => 3-Dehydroquinate + Phosphate  (cytosol)
   Genes: k141_22_53

24. Homoserine kinase (HSK_2)
   ATP + L-Homoserine => ADP + O-Phospho-L-homoserine + H+  (cytosol)
   Genes: k141_32_83

25. 3-isopropylmalate dehydrogenase (IPMD_1)
   3-Carboxy-2-hydroxy-4-methylpentanoate + NAD+ => (2S)-2-isopropyl-3-oxosuccinate + H+ + NADH  (cytosol)
   Genes: k141_4_23

26. (2S)-2-isopropyl-3-oxosuccinate decarboxylation (spontaneous) (IPMD2)
   (2S)-2-isopropyl-3-oxosuccinate + H+ => 4-Methyl-2-oxopentanoate + CO2  (cytosol)

27. L-Histidinol NAD oxidoreductase (LHISO)
   L-Histidinol + NAD+ => H+ + L-Histidinal + NADH  (cytosol)
   Genes: k141_27_168

28. L-Histidinal NAD oxidoreductase (LHIST)
   H2O + L-Histidinal + NAD+ => 2 H+ + L-Histidine + NADH  (cytosol)
   Genes: k141_27_168

29. 5-methyltetrahydropteroyltriglutamate methyltransferase (MHPGLUT2)
   S-Adenosyl-L-homocysteine + H+ + 5 Methyltetrahydropteroyltri L glutamate C25H36N8O12 <=> S-Adenosyl-L-methionine + Tetrahydropteroyltri L glutamate C24H34N8O12  (cytosol)
   Genes: k141_22_107

30. Pyridoxal-5-phosphate synthase (PLPS)
   Glyceraldehyde 3-phosphate + L-Glutamine + Alpha-D-Ribose 5-phosphate => L-Glutamate + 3 H2O + H+ + Phosphate + Pyridoxal 5'-phosphate  (cytosol)
   Genes: k141_32_91 and k141_32_92

31. Pyridoxal-5-phosphate synthase (PLPS_1)
   Glyceraldehyde 3-phosphate + L-Glutamine + D-Ribulose 5-phosphate => L-Glutamate + 3 H2O + H+ + Phosphate + Pyridoxal 5'-phosphate  (cytosol)
   Genes: k141_32_91 and k141_32_92

32. Phosphoribosyl-ATP pyrophosphatase (PRATPP_1)
   H2O + 1-(5-Phosphoribosyl)-ATP => Diphosphate + 1-(5-Phosphoribosyl)-AMP + H+  (cytosol)
   Genes: k141_22_138

33. 2 oxobutanoyl coa phosphotransacetylation (PTAILE)
   2-Methylbutanoyl-CoA + Phosphate => 2 methylbutanoyl p + CoA  (cytosol)
   Genes: k141_22_35

34. 2 methylbutanoyl p acyl kinase (ACKILE)
   2 methylbutanoyl p + ADP => 2 methyl butanoic acid + ATP  (cytosol)
   Genes: k141_22_36

35. Isovaleryl coa phosphotransacetylation (PTALEU)
   Isovaleryl-CoA + Phosphate => CoA + Isovaleryl phosphate  (cytosol)
   Genes: k141_22_35

36. Isovaleryl p acyl kinase (ACKLEU)
   ADP + Isovaleryl phosphate => 3 methylbutanoic acid + ATP  (cytosol)
   Genes: k141_22_36

37. Isobutyryl phosphotransacetylase (PTAVAL)
   Isobutyryl-CoA + Phosphate => CoA + Isobutyryl phosphate  (cytosol)
   Genes: k141_22_35

38. Isobutyryl p acyl kinase (ACKVAL)
   ADP + Isobutyryl phosphate => 2 methylpropanoic acid + ATP  (cytosol)
   Genes: k141_22_36

39. 2 methylpropanoic acid transport H symport (2MPAt6)
   2 methylpropanoic acid [cytosol] + H+ [cytosol] <=> 2 methylpropanoic acid [extracellular space] + H+ [extracellular space]

40. Phospho-threonine phosphatase (PTHRP)
   H2O + L-Threonine O-3-phosphate <=> Phosphate + L-Threonine  (cytosol)
   Genes: k141_37_51

41. Phenylpyruvate oxidation chemical (PHPYROX)
   O2 + Phenylpyruvate => Benzaldehyde + H+ + Oxalate  (cytosol)